Gut microbiome atlas model msp_0157: Thiamine metabolism
Organism: Klebsiella aerogenes (metagenomic species pangenome msp_0157)
11 reactions.
The model file names no subsystems; reactions are grouped by the subsystem or pathway that their identifiers have in BiGG, VMH, KEGG or MetaCyc, so a group may be only a fragment of its pathway.

- Pyruvate + H+ + Glyceraldehyde3-phosphate → CO2 + 1-deoxy-D-xylulose5-phosphate in the cytosol. 1-Deoxy-D-xylulose-5-phosphate pyruvate-lyase (carboxylating) (EC 2.2.1.7), no gene assigned.
- L-Cysteine + C15811 ⇌ L-Alanine + C15812 in the cytosol. L-cysteine:[ThiI] sulfurtransferase (EC 2.8.1.7), no gene assigned.
- H2O + TPP → Phosphate + H+ + Thiamine phosphate in the cytosol. Thiamin diphosphate phosphohydrolase (EC 3.6.1.15), no gene assigned.
- ATP + Thiamine phosphate ⇌ ADP + TPP in the cytosol. ATP:thiamin-phosphate phosphotransferase (EC 2.7.4.16), no gene assigned.
- ATP + TPP ⇌ ADP + Thiamin triphosphate in the cytosol. ATP:thiamin pyrophosphotransferase (EC 2.7.4.15, 2.7.6.2), no gene assigned.
- H2O + Thiamine phosphate → Phosphate + H+ + Thiamin in the cytosol. thiamin phosphatase, extracellular (EC 3.1.3.-, 3.1.3.2), no gene assigned.
- ATP + Thiamin → AMP + TPP in the cytosol. ATP:thiamin pyrophosphotransferase (EC 2.7.6.2), no gene assigned.
- H2O + Thiamin → H+ + Toxopyrimidine + 4-Methyl-5--2-hydroxyethyl-thiazole in the cytosol. Thiamin hydrolase (EC 3.5.99.2), no gene assigned.
- ATP + Toxopyrimidine → ADP + 4-Amino-5-phosphomethyl-2-methylpyrimidine in the cytosol. ATP:4-amino-5-hydroxymethyl-2-methylpyrimidine 5-phosphotransferase (EC 2.7.1.49), no gene assigned.
- ATP + 4-Amino-5-phosphomethyl-2-methylpyrimidine ⇌ ADP + 4-Amino-2-methyl-5-diphosphomethylpyrimidine in the cytosol. ATP:4-amino-2-methyl-5-phosphomethylpyrimidine phosphotransferase (EC 2.7.4.7), no gene assigned.
- H+ + 4-Methyl-5--2-phosphoethyl-thiazole + 4-Amino-2-methyl-5-diphosphomethylpyrimidine ⇌ PPi + Thiamine phosphate in the cytosol. 2-Methyl-4-amino-5-hydroxymethylpyrimidine-diphosphate:4-methyl-5- (EC 2.5.1.3), no gene assigned.